Nitrogen metabolism in Gardnerella vaginalis 284V
Subsystem of 698950.3 (emmamglass/bacterialvaginosis_interactions), a genome-scale metabolic model of Gardnerella vaginalis 284V. It holds 3 reactions and 5 genes.
The model file names no subsystems; reactions are grouped by the subsystem or pathway that their identifiers have in BiGG, VMH, KEGG or MetaCyc, so a group may be only a fragment of its pathway.
Gene identifiers with a prefix, such as mah:MEALZ_2286, appear to be sequence matches in KEGG and can belong to other species.

1. ammonium-hydroxide:NADP+ oxidoreductase (rxn14028_c), EC 1.7.1.4
   Nitrite + 3 NADH + 4 H+ -> NH4OH + H2O + 3 NAD  (cytosol)
   Genes: mah:MEALZ_2286

2. ATP:carbamate phosphotransferase (rxn01016_c), EC 2.7.2.2
   Carbamate + ATP <-> ADP + Carbamoylphosphate  (cytosol)
   Genes: gvg:HMPREF0421_20758 or gvg:HMPREF0421_20757 or haxi:HAALTHF_04080n

3. reduced ferredoxin:dinitrogen oxidoreductase (ATP-hydrolysing) (rxn06874_c), EC 1.18.6.1
   N2 + 16 H2O + 16 ATP + 8 Reducedferredoxin <-> H2 + 16 ADP + 16 Phosphate + 2 NH3 + 6 H+ + 8 Oxidizedferredoxin  (cytosol)
   Genes: cyp:PCC8801_1785

Genes: mah:MEALZ_2286, gvg:HMPREF0421_20758, gvg:HMPREF0421_20757, haxi:HAALTHF_04080n, cyp:PCC8801_1785